One subsystem of Automatically generated from KEGG database (SysBioChalmers/RAVEN), a genome-scale metabolic model of an organism or community that the file does not name: 41 reactions.

1. delta5-3-ketosteroid isomerase
   Campesterol <-> Campest-4-en-3beta-ol

2. 3-beta-hydroxysteroid dehydrogenase
   NAD + Campest-4-en-3beta-ol <-> NADH + H+ + Campest-4-en-3-one

3. 5alpha-campestan-3-one:NADP+ delta4-oxidoreductase, EC 1.3.1.22
   NADPH + H+ + Campest-4-en-3-one <-> NADP + 5alpha-Campestan-3-one

4. 5alpha-campestan-3-one,NADPH---hemoprotein reductase:oxygen 22S-oxidoreductase (hydroxylating), EC 1.14.14.178
   O2 + Reduced flavoprotein + 5alpha-Campestan-3-one <-> H2O + Oxidized flavoprotein + 22alpha-Hydroxy-5alpha-campestan-3-one

5. campesterol,NADPH---hemoprotein reductase:oxygen 22S-oxidoreductase (hydroxylating), EC 1.14.14.178
   O2 + Campesterol + Reduced flavoprotein <-> H2O + Oxidized flavoprotein + 22alpha-Hydroxy-campesterol

6. (22S)-22-hydroxycampesterol,[reduced NADPH-hemoprotein reductase]:oxygen 3-oxidoreductase, EC 1.14.19.79
   O2 + Reduced flavoprotein + 22alpha-Hydroxy-campesterol <-> 2 H2O + Oxidized flavoprotein + 22alpha-Hydroxy-campest-4-en-3-one

7. 6-deoxocastasterone,NADPH---hemoprotein reductase:oxygen oxidoreductase (6alpha-hydroxylating), EC 1.14.14.179
   O2 + Reduced flavoprotein + 6-Deoxocastasterone <-> H2O + Oxidized flavoprotein + 6alpha-Hydroxy-castasterone

8. 6alpha-hydroxy-castasterone,NADPH---hemoprotein reductase:oxygen 6-oxidoreductase, EC 1.14.14.179
   O2 + Reduced flavoprotein + 6alpha-Hydroxy-castasterone <-> 2 H2O + Oxidized flavoprotein + Castasterone

9. campest-4-en-3-one,NADPH---hemoprotein reductase:oxygen 22S-oxidoreductase (hydroxylating), EC 1.14.14.178
   O2 + Reduced flavoprotein + Campest-4-en-3-one <-> H2O + Oxidized flavoprotein + 22alpha-Hydroxy-campest-4-en-3-one

10. campestanol,NADPH---hemoprotein reductase:oxygen 22S-oxidoreductase (hydroxylating), EC 1.14.14.178
   O2 + Reduced flavoprotein + Campestanol <-> H2O + Oxidized flavoprotein + 6-Deoxocathasterone

11. castasterone,NADPH---hemoprotein reductase:oxygen oxidoreductase (lactonizing, brassinolide-forming), EC 1.14.14.180
   O2 + Reduced flavoprotein + Castasterone <-> 2 H2O + Oxidized flavoprotein + Brassinolide

12. 22alpha-hydroxy-5alpha-campestan-3-one,[reduced NADPH---hemoprotein reductase]:oxygen oxidoreductase (C-23-hydroxylating), EC 1.14.14.147
   O2 + Reduced flavoprotein + 22alpha-Hydroxy-5alpha-campestan-3-one <-> H2O + Oxidized flavoprotein + 3-Dehydro-6-deoxoteasterone

13. 6-deoxoteasterone,[reduced NADPH-hemoprotein reductase]:oxygen 3-oxidoreductase, EC 1.14.19.79
   O2 + Reduced flavoprotein + 6-Deoxoteasterone <-> 2 H2O + Oxidized flavoprotein + 3-Dehydro-6-deoxoteasterone

14. 6-deoxoteasterone:brassinosteroid C3-oxidoreductase, EC 1.14.-.-
   6-Deoxoteasterone <-> 3-Dehydro-6-deoxoteasterone

15. 3-dehydro-6-deoxoteasterone,NADPH---hemoprotein reductase:oxygen oxidoreductase (3-dehydroteasterone-forming), EC 1.14.14.179
   2 O2 + 2 Reduced flavoprotein + 3-Dehydro-6-deoxoteasterone -> 3 H2O + 2 Oxidized flavoprotein + 3-Dehydroteasterone

16. teasterone:brassinosteroid C3-oxidoreductase, EC 1.14.-.-
   Teasterone <-> 3-Dehydroteasterone

17. rxn07301
   3-Dehydroteasterone <-> Typhasterol

18. typhasterol,NADPH:oxygen oxidoreductase (2alpha-hydroxylating), EC 1.14.-.-
   NADPH + O2 + H+ + Typhasterol <-> H2O + NADP + Castasterone

19. R09761, EC 1.14.-.-
   Castasterone -> 26-Hydroxycastasterone

20. typhasterol,NADPH---hemoprotein reductase:oxygen oxidoreductase (lactonizing, 7-oxatyphasterol-forming), EC 1.14.14.180
   O2 + Reduced flavoprotein + Typhasterol -> 2 H2O + Oxidized flavoprotein + 7-Oxatyphasterol

21. R08842
   7-Oxateasterone <-> 7-Oxatyphasterol
   Note: Incomplete reaction

22. rxn07305
   3-Dehydro-6-deoxoteasterone <-> 6-Deoxotyphasterol

23. 6-deoxotyphasterol,NADPH---hemoprotein reductase:oxygen oxidoreductase (typhasterol-forming), EC 1.14.14.179
   2 O2 + 2 Reduced flavoprotein + 6-Deoxotyphasterol -> 3 H2O + 2 Oxidized flavoprotein + Typhasterol

24. 6-deoxotyphasterol,NADPH:oxygen oxidoreductase (2alpha-hydroxylating), EC 1.14.-.-
   NADPH + O2 + H+ + 6-Deoxotyphasterol <-> H2O + NADP + 6-Deoxocastasterone

25. R09762, EC 1.14.-.-
   Brassinolide <-> 26-Hydroxybrassinolide

26. 6-deoxocathasterone:brassinosteroid C23alpha-hydroxylase, EC 1.14.-.-
   O2 + 6-Deoxocathasterone <-> H2O + 6-Deoxoteasterone

27. 6-deoxoteasterone,NADPH---hemoprotein reductase:oxygen oxidoreductase (teasterone-forming), EC 1.14.14.179
   2 O2 + 2 Reduced flavoprotein + 6-Deoxoteasterone -> 3 H2O + 2 Oxidized flavoprotein + Teasterone

28. 6-deoxo-cathasterone:brassinosteroid C23alpha-hydroxylase, EC 1.14.-.-
   O2 + AH2 + Cathasterone <-> H2O + A + Teasterone

29. rxn07299
   O2 + AH2 + Campestanol <-> H2O + A + 6alpha-Hydroxycampestanol

30. rxn07300
   6alpha-Hydroxycampestanol <-> 6-Oxocampestanol

31. 6-oxocampestanol,NADPH:brassinosteroid C22alpha-hydroxylase, EC 1.14.13.-
   NADPH + O2 + 6-Oxocampestanol <-> H2O + NADP + Cathasterone

32. teasterone,NADPH---hemoprotein reductase:oxygen oxidoreductase (lactonizing, 7-oxateasterone-forming), EC 1.14.14.180
   O2 + Reduced flavoprotein + Teasterone -> 2 H2O + Oxidized flavoprotein + 7-Oxateasterone

33. 22alpha-hydroxy-5alpha-campestan-3-one:NADP+ delta4-oxidoreductase, EC 1.3.1.22
   NADPH + H+ + 22alpha-Hydroxy-campest-4-en-3-one <-> NADP + 22alpha-Hydroxy-5alpha-campestan-3-one

34. rxn07304
   22alpha-Hydroxy-5alpha-campestan-3-one -> 6-Deoxocathasterone

35. R07788
   22alpha-Hydroxy-5alpha-campestan-3-one <-> 3-epi-6-Deoxocathasterone
   Note: Incomplete reaction

36. 3-epi-6-deoxocathasterone,[reduced NADPH---hemoprotein reductase]:oxygen oxidoreductase (C-23-hydroxylating), EC 1.14.14.147
   O2 + Reduced flavoprotein + 3-epi-6-Deoxocathasterone -> H2O + Oxidized flavoprotein + 6-Deoxotyphasterol

37. 22alpha-hydroxy-campest-4-en-3-one,[reduced NADPH---hemoprotein reductase]:oxygen oxidoreductase (C-23-hydroxylating), EC 1.14.14.147
   O2 + Reduced flavoprotein + 22alpha-Hydroxy-campest-4-en-3-one -> H2O + Oxidized flavoprotein + (22R,23R)-22,23-Dihydroxy-campest-4-en-3-one

38. R07790
   (22R,23R)-22,23-Dihydroxy-campest-4-en-3-one -> 3-Dehydro-6-deoxoteasterone
   Note: Incomplete reaction

39. 22alpha-hydroxy-campesterol,[reduced NADPH---hemoprotein reductase]:oxygen oxidoreductase (C-23-hydroxylating), EC 1.14.14.147
   O2 + Reduced flavoprotein + 22alpha-Hydroxy-campesterol -> H2O + Oxidized flavoprotein + (22R,23R)-22,23-Dihydroxycampesterol

40. R07789
   (22R,23R)-22,23-Dihydroxycampesterol -> (22R,23R)-22,23-Dihydroxy-campest-4-en-3-one
   Note: Incomplete reaction

41. rxn07298
   5alpha-Campestan-3-one <-> Campestanol
   Note: Incomplete reaction

Subsystem: Brassinosteroid biosynthesis